# Bacterial secretion system - Proteus mirabilis HI4320
KEGG pathway pmr03070
Organism: Proteus mirabilis HI4320 (Prokaryotes > Bacteria > Enterobacteria > Proteus)
Projected from a reference pathway through KEGG orthologs, so not all of it need apply to this organism.
Class: Environmental Information Processing > Membrane transport

Genes:
* tolC (PMI2349): outer membrane protein TolC precursor [K12340]
* PMI1266: channel-forming component of a multidrug resistance efflux pump [K12340]
* PMI2699: putative type III secretion system protein [K03221]
* PMI2694: type III secretion system protein [K03230]
* PMI2689: type III secretion system protein [K03225]
* PMI0342: putative type IV prepilin-like leader peptidase [K02464; EC 3.4.23.43, 2.1.1.-]
* secD (PMI0078): protein-export membrane protein SecD [K03072]
* secF (PMI0079): protein-export membrane protein SecF [K03074]
* secE (PMI2791): preprotein translocase SecE subunit [K03073]
* secG (PMI3415): protein-export membrane protein [K03075]
* secY (PMI3275): preprotein translocase SecY subunit [K03076]
* yajC (PMI0077): putative preprotein translocase subunit [K03210]
* oxaA (PMI3128): inner membrane protein [K03217]
* secA (PMI2061): preprotein translocase SecA subunit [K03070; EC 7.4.2.8]
* secM (PMI2062): secretion monitor protein [K13301]
* ftsY (PMI3605): cell division protein [K03110]
* secB (PMI3183): protein-export protein [K03071]
* ffh (PMI0382): signal recognition particle protein [K03106; EC 3.6.5.4]
* tatA (PMI3539): sec-independent protein translocase [K03116]
* tatB (PMI3540): Sec-independent protein translocase [K03117]
* tatC (PMI3541): sec-independent protein translocase [K03118]
* hpmB (PMI2056): hemolysin activator protein (putative two-partner secretion system accessory protein) [K11017]
* hpmA (PMI2057): hemolysin [K11016]
* pilX1 (PMIP07): putative transglycosylase [K03194]
* pilX5 (PMIP10): putative conjugal transfer protein [K03200]
* pilX9 (PMIP14): conjugal transfer protein [K03204]
* pilX6 (PMIP12): putative conjugal transfer protein [K03201]
* pilX8 (PMIP13): conjugal transfer protein [K03203]
* pilX10 (PMIP15): conjugal transfer protein [K03195]
* pilX4 (PMIP09): putative conjugal transfer protein [K03199; EC 7.4.2.8]
* pilX11 (PMIP16): conjugal transfer protein [K03196; EC 7.4.2.8]
* taxB (PMIP17): conjugal transfer protein [K03205; EC 7.4.2.8]
* PMI1118: Rhs-family protein [K11904]
* PMI2991: VgrG-like protein [K11904]
* PMI0208: VgrG-like protein [K11904]
* PMI1331: VgrG-like protein [K11904]
* PMI0751: putative RHS accessory genetic element (VgrG-like protein) [K11904]
* hcp (PMI1117): conserved hypothetical protein [K11903]
* PMI2990: conserved hypothetical protein [K11903]
* hcp (PMI0207): conserved hypothetical protein (putative hemolysin co-regulated protein) [K11903]
* PMI0750: conserved hypothetical protein [K11903]
* PMI0743: putative lipoprotein [K11906]
* PMI0736: putative membrane protein [K11891]
* PMI0741: conserved hypothetical protein [K11892]
* PMI0740: probable ATPase [K11907]
